Cardiolipin Biosynthesis CL(a-13:0/21:0/i-21:0/22:0) (SMP0338837)

Organism: Mus musculus
Category: Metabolite Pathway / Metabolic

Description
Cardiolipin (CL) is an important component of the inner mitochondrial membrane where it constitutes about 20% of the total lipid composition. It is essential for the optimal function of numerous enzymes that are involved in mitochondrial energy metabolism (Wikipedia). Cardiolipin biosynthesis occurs mainly in the mitochondria, but there also exists an alternative synthesis route for CDP-diacylglycerol that takes place in the endoplasmic reticulum. This second route may supplement this pathway. All membrane-localized enzymes are coloured dark green in the image. First, dihydroxyacetone phosphate (or glycerone phosphate) from glycolysis is used by the cytosolic enzyme glycerol-3-phosphate dehydrogenase [NAD(+)] to synthesize sn-glycerol 3-phosphate. Second, the mitochondrial outer membrane enzyme glycerol-3-phosphate acyltransferase esterifies an acyl-group to the sn-1 position of sn-glycerol 3-phosphate to form 1-acyl-sn-glycerol 3-phosphate (lysophosphatidic acid or LPA). Third, the enzyme 1-acyl-sn-glycerol-3-phosphate acyltransferase converts LPA into phosphatidic acid (PA or 1,2-diacyl-sn-glycerol 3-phosphate) by esterifying an acyl-group to the sn-2 position of the glycerol backbone. PA is then transferred to the inner mitochondrial membrane to continue cardiolipin synthesis. Fourth, magnesium-dependent phosphatidate cytidylyltransferase catalyzes the conversion of PA into CDP-diacylglycerol. Fifth, CDP-diacylglycerol--glycerol-3-phosphate 3-phosphatidyltransferase synthesizes phosphatidylglycerophosphate (PGP). Sixth, phosphatidylglycerophosphatase and protein-tyrosine phosphatase dephosphorylates PGP to form phosphatidylglycerol (PG). Last, cardiolipin synthase catalyzes the synthesis of cardiolipin by transferring a phosphatidyl group from a second CDP-diacylglycerol to PG. It requires a divalent metal cation cofactor.

References
PMID 3027100, PMID 3755721, PMID 3015943, PMID 1721057, PMID 16682971, PMID 16141072